AGORA2 Bacillus thuringiensis BMB171: Fructose and mannose metabolism
Organism: Bacillus thuringiensis BMB171
5 reactions and 5 genes.

1. D-Fructose 1-Phosphate D-Glyceraldehyde-3-Phosphate-Lyase, EC 4.1.2.13
   D-Fructose 1-phosphate ⇌ Dihydroxyacetone phosphate + D-Glyceraldehyde  (cytosol)
   Genes: BMB171_RS26655

2. Hexokinase (D-Fructose:ATP), EC 2.7.1.1, 2.7.1.4
   ATP + D-Fructose → ADP + D-Fructose 6-phosphate + proton  (cytosol)
   Genes: BMB171_RS03935

3. Mannose-6-Phosphate Isomerase, EC 5.3.1.8
   D-Mannose 6-phosphate ⇌ D-Fructose 6-phosphate  (cytosol)
   Genes: BMB171_RS14640 or BMB171_RS16005

4. mannose-1-phosphate guanylyltransferase, EC 2.7.7.13
   GTP + proton + D-Mannose 1-phosphate → GDP-alpha-D-mannose(2-) + Diphosphate  (cytosol)
   Genes: BMB171_RS21285

5. Phosphomannomutase, EC 5.4.2.8
   D-Mannose 1-phosphate ⇌ D-Mannose 6-phosphate  (cytosol)
   Genes: BMB171_RS21285

Genes: BMB171_RS26655, BMB171_RS03935, BMB171_RS21285, BMB171_RS14640, BMB171_RS16005